One subsystem of IGbbb08_BG11_FBA_withMedia (igorshribeiro/dissertacao-ufma), a genome-scale metabolic model of an organism or community that the file does not name: 8 reactions and 7 genes.
The model file names no subsystems; reactions are grouped by the subsystem or pathway that their identifiers have in BiGG, VMH, KEGG or MetaCyc, so a group may be only a fragment of its pathway.

1. (S)-malate:NAD+ oxidoreductase, EC 1.1.1.299, 1.1.1.37
   NAD + L-Malate ⇌ NADH + Oxaloacetate + H+  (cytosol)
   Genes: gene_1510

2. acetyl-CoA:oxaloacetate C-acetyltransferase (thioester-hydrolysing), EC 2.3.3.16, 2.3.3.1, 2.3.3.3, 4.1.3.7
   H2O + Acetyl-CoA + Oxaloacetate → CoA + H+ + Citrate  (cytosol)
   Genes: gene_2991

3. citrate hydro-lyase (cis-aconitate-forming), EC 4.2.1.3, 4.2.1.4
   Citrate ⇌ H2O + cis-Aconitate  (cytosol)
   Genes: gene_3589

4. isocitrate hydro-lyase (cis-aconitate-forming), EC 4.2.1.3
   Isocitrate ⇌ H2O + cis-Aconitate  (cytosol)
   Genes: gene_3589

5. Succinate:CoA ligase (ADP-forming), EC 6.2.1.5
   ATP + CoA + Succinate ⇌ ADP + Phosphate + Succinyl-CoA  (cytosol)
   Genes: gene_1120 and gene_143

6. (S)-malate hydro-lyase (fumarate-forming), EC 4.2.1.2
   L-Malate ⇌ H2O + Fumarate  (cytosol)
   Genes: gene_525

7. Isocitrate:NADP+ oxidoreductase (decarboxylating), EC 1.1.1.42
   NADP + Isocitrate ⇌ NADPH + H+ + Oxalosuccinate  (cytosol)
   Genes: gene_3915

8. oxalosuccinate carboxy-lyase (2-oxoglutarate-forming), EC 4.1.1.-, 1.1.1.42
   H+ + Oxalosuccinate → CO2 + 2-Oxoglutarate  (cytosol)
   Genes: gene_3915

Genes: gene_3915, gene_1510, gene_1120, gene_143, gene_525, gene_3589, gene_2991

Subsystem: Citrate cycle (TCA cycle)